One subsystem of Solarfood_original (AzizBenA/iABA974_SoF1_GEM), a genome-scale metabolic model of an organism or community that the file does not name: 7 reactions and 4 genes.
The model file names no subsystems; reactions are grouped by the subsystem or pathway that their identifiers have in BiGG, VMH, KEGG or MetaCyc, so a group may be only a fragment of its pathway.

1. Benzoate 1,2-dioxygenase, EC 1.14.12.10
   Benzoate + H+ + NADH + O2 -> Cis-1,2-Dihydroxycyclohexa-3,5-diene-1-carboxylate + NAD+  (cytosol)

2. 1,2-dihydrodihydroxybenzoate dehydrogenase, EC 1.3.1.25
   Cis-1,2-Dihydroxycyclohexa-3,5-diene-1-carboxylate + NAD+ -> Catechol + CO2 + NADH  (cytosol)
   Genes: AAFOLC_01845

3. Catechol 1,2-dioxygenase;, EC 1.13.11.1
   Catechol + O2 -> Cis,cis-Muconate + 2 H+  (cytosol)

4. Muconate cycloisomerase, EC 5.5.1.1
   Cis,cis-Muconate + H+ <-> Mucolactone  (cytosol)

5. Mucolactone isomerase, EC 5.3.3.4
   Mucolactone <-> 5-Oxo-4,5-dihydrofuran-2-acetate  (cytosol)
   Genes: AAFOLC_07065

6. 3-oxoadipate enol-lactone hydrolase, EC 3.1.1.24
   5-Oxo-4,5-dihydrofuran-2-acetate + H2O -> 3-Oxoadipate + H+  (cytosol)
   Genes: AAFOLC_08795

7. 3-oxoadipate CoA-transferase, EC 2.8.3.6
   3-Oxoadipate + Succinyl-CoA -> 3-Oxoadipyl-CoA + Succinate  (cytosol)
   Genes: AAFOLC_07070

Genes: AAFOLC_07070, AAFOLC_01845, AAFOLC_07065, AAFOLC_08795

Subsystem: Aromatic Compounds Degradation, B Ketoadipate pathway